Cardiolipin Biosynthesis CL(18:0/18:2(9Z,12Z)/22:5(7Z,10Z,13Z,16Z,19Z)/16:0) (SMP0650681)

Organism: Rattus norvegicus
Category: Metabolite Pathway / Metabolic
Propagated by homology from SMP0212773

Description
Cardiolipin (CL) is an important component of the inner mitochondrial membrane where it constitutes about 20% of the total lipid composition. It is essential for the optimal function of numerous enzymes that are involved in mitochondrial energy metabolism (Wikipedia). Cardiolipin biosynthesis occurs mainly in the mitochondria, but there also exists an alternative synthesis route for CDP-diacylglycerol that takes place in the endoplasmic reticulum. This second route may supplement this pathway. All membrane-localized enzymes are coloured dark green in the image. First, dihydroxyacetone phosphate (or glycerone phosphate) from glycolysis is used by the cytosolic enzyme glycerol-3-phosphate dehydrogenase [NAD(+)] to synthesize sn-glycerol 3-phosphate. Second, the mitochondrial outer membrane enzyme glycerol-3-phosphate acyltransferase esterifies an acyl-group to the sn-1 position of sn-glycerol 3-phosphate to form 1-acyl-sn-glycerol 3-phosphate (lysophosphatidic acid or LPA). Third, the enzyme 1-acyl-sn-glycerol-3-phosphate acyltransferase converts LPA into phosphatidic acid (PA or 1,2-diacyl-sn-glycerol 3-phosphate) by esterifying an acyl-group to the sn-2 position of the glycerol backbone. PA is then transferred to the inner mitochondrial membrane to continue cardiolipin synthesis. Fourth, magnesium-dependent phosphatidate cytidylyltransferase catalyzes the conversion of PA into CDP-diacylglycerol. Fifth, CDP-diacylglycerol--glycerol-3-phosphate 3-phosphatidyltransferase synthesizes phosphatidylglycerophosphate (PGP). Sixth, phosphatidylglycerophosphatase and protein-tyrosine phosphatase dephosphorylates PGP to form phosphatidylglycerol (PG). Last, cardiolipin synthase catalyzes the synthesis of cardiolipin by transferring a phosphatidyl group from a second CDP-diacylglycerol to PG. It requires a divalent metal cation cofactor.

References
PMID 15057822, PMID 22673903, PMID 15489334, PMID 15632090